# Nucleotide metabolism - Acinetobacter baumannii TYTH-1
KEGG pathway abh01232
Organism: Acinetobacter baumannii TYTH-1 (Prokaryotes > Bacteria > other Gammaproteobacteria > Acinetobacter)
Projected from a reference pathway through KEGG orthologs, so not all of it need apply to this organism.
Class: Pathway map

Deoxyribonucleotide biosynthesis, ADP/GDP/CDP/UDP => dATP/dGTP/dCTP/dUTP (module M00053, complete in this genome)
Step 1: ADP => dADP. dADP + Thioredoxin disulfide + H2O <=> Thioredoxin + ADP (R02017, EC 1.17.4.1). Catalysed by ribonucleoside-diphosphate reductase alpha chain: M3Q_950; ribonucleoside-diphosphate reductase beta chain: M3Q_948.
Step 2: dADP <=> dATP. ATP + dADP <=> ADP + dATP (R01137, EC 2.7.4.6). Catalysed by nucleoside-diphosphate kinase: M3Q_752.
Step 3: New starting compound: GDP => dGDP. dGDP + Thioredoxin disulfide + H2O <=> GDP + Thioredoxin (R02019, EC 1.17.4.1). Catalysed by ribonucleoside-diphosphate reductase alpha chain: M3Q_950; ribonucleoside-diphosphate reductase beta chain: M3Q_948.
Step 4: dGDP <=> dGTP. ATP + dGDP <=> ADP + dGTP (R01857, EC 2.7.4.6). Catalysed by nucleoside-diphosphate kinase: M3Q_752.
Step 5: New starting compound: CDP => dCDP. dCDP + Thioredoxin disulfide + H2O <=> Thioredoxin + CDP (R02024, EC 1.17.4.1). Catalysed by ribonucleoside-diphosphate reductase alpha chain: M3Q_950; ribonucleoside-diphosphate reductase beta chain: M3Q_948.
Step 6: dCDP <=> dCTP. ATP + dCDP <=> ADP + dCTP (R02326, EC 2.7.4.6). Catalysed by nucleoside-diphosphate kinase: M3Q_752.
Step 7: New starting compound: UDP <=> dUDP. dUDP + Thioredoxin disulfide + H2O <=> Thioredoxin + UDP (R02018, EC 1.17.4.1). Catalysed by ribonucleoside-diphosphate reductase alpha chain: M3Q_950; ribonucleoside-diphosphate reductase beta chain: M3Q_948.
Step 8: dUDP <=> dUTP. ATP + dUDP <=> ADP + dUTP (R02331, EC 2.7.4.6). Catalysed by nucleoside-diphosphate kinase: M3Q_752.

Pyrimidine deoxyribonucleotide biosynthesis, UDP => dTTP (module M00938, complete in this genome)
Step 1: UDP <=> dUDP. Reaction R02018 (M3Q_950, M3Q_948), as in step 7 of module M00053.
Step 2: dUDP <=> dUTP. Reaction R02331 (M3Q_752), as in step 8 of module M00053.
Step 3: dUTP => dUMP. dUTP + H2O <=> dUMP + Diphosphate (R02100, EC 3.6.1.23). Catalysed by dUTP diphosphatase: M3Q_1082.
Step 4: dUMP => dTMP. dUMP + 5,10-Methylenetetrahydrofolate <=> Dihydrofolate + dTMP (R02101, EC 2.1.1.45). Catalysed by thymidylate synthase: M3Q_713.
Step 5: dTMP => dTDP. ATP + dTMP <=> ADP + dTDP (R02094, EC 2.7.4.9). Catalysed by dTMP kinase: M3Q_3038.
Step 6: dTDP <=> dTTP. ATP + dTDP <=> ADP + dTTP (R02093, EC 2.7.4.6). Catalysed by nucleoside-diphosphate kinase: M3Q_752.

Guanine ribonucleotide biosynthesis, IMP => GDP,GTP (module M00050, complete in this genome)
Step 1: IMP => Xanthosine 5'-phosphate. IMP + NAD+ + H2O <=> Xanthosine 5'-phosphate + NADH + H+ (R01130, EC 1.1.1.205). Catalysed by IMP dehydrogenase: M3Q_57.
Step 2: Xanthosine 5'-phosphate => GMP. ATP + Xanthosine 5'-phosphate + Ammonia <=> AMP + Diphosphate + GMP (R01230, EC 6.3.5.2). Catalysed by GMP synthase (glutamine-hydrolysing): M3Q_2554. Alternatively: ATP + Xanthosine 5'-phosphate + L-Glutamine + H2O <=> AMP + Diphosphate + GMP + L-Glutamate (R01231, EC 6.3.5.2). Catalysed by GMP synthase (glutamine-hydrolysing): M3Q_2554.
Step 3: GMP <=> GDP. ATP + GMP <=> ADP + GDP (R00332, EC 2.7.4.8). Catalysed by guanylate kinase: M3Q_3601.
Step 4: GDP <=> GTP. ATP + GDP <=> ADP + GTP (R00330, EC 2.7.4.6). Catalysed by nucleoside-diphosphate kinase: M3Q_752.

Pyrimidine ribonucleotide biosynthesis, UMP => UDP/UTP,CDP/CTP (module M00052, complete in this genome)
Step 1: UMP <=> UDP. ATP + UMP <=> ADP + UDP (R00158, EC 2.7.4.22). Catalysed by uridylate kinase: M3Q_2444.
Step 2: UDP <=> UTP. ATP + UDP <=> ADP + UTP (R00156, EC 2.7.4.6). Catalysed by nucleoside-diphosphate kinase: M3Q_752.
Step 3: UTP => CTP. ATP + UTP + Ammonia <=> ADP + Orthophosphate + CTP (R00571, EC 6.3.4.2). Catalysed by CTP synthase: M3Q_2356. Alternatively: ATP + UTP + L-Glutamine + H2O <=> ADP + Orthophosphate + CTP + L-Glutamate (R00573, EC 6.3.4.2). Catalysed by CTP synthase: M3Q_2356.
Step 4: CTP <=> CDP. ATP + CDP <=> ADP + CTP (R00570, EC 2.7.4.6). Catalysed by nucleoside-diphosphate kinase: M3Q_752.

Adenine ribonucleotide degradation, AMP => Urate (module M00958, complete in this genome)
Step 1: AMP => IMP. Reaction R00181. No gene is listed for this step.
Step 2: IMP => Inosine. IMP + H2O <=> Inosine + Orthophosphate (R01126, EC 3.1.3.5, 3.1.3.-). Catalysed by 5'-nucleotidase: M3Q_2146; 5'/3'-nucleotidase: M3Q_2944; GMP/IMP 5'-nucleotidase: M3Q_2429.
Step 3: From the substrate of step 1: AMP => Adenosine. AMP + H2O <=> Adenosine + Orthophosphate (R00183, EC 3.1.3.5). Catalysed by 5'-nucleotidase: M3Q_2146; 5'/3'-nucleotidase: M3Q_2944.
Step 4: Adenosine => Inosine. Adenosine + H2O <=> Inosine + Ammonia (R01560, EC 3.5.4.4). Catalysed by adenosine deaminase: M3Q_904; purine-nucleoside/S-methyl-5'-thioadenosine phosphorylase / adenosine deaminase: M3Q_1041.
Step 5: Inosine <=> Hypoxanthine. Inosine + Orthophosphate <=> Hypoxanthine + alpha-D-Ribose 1-phosphate (R01863, EC 2.4.2.1). Catalysed by purine-nucleoside/S-methyl-5'-thioadenosine phosphorylase / adenosine deaminase: M3Q_1041; purine/pyrimidine-nucleoside phosphorylase: M3Q_583.
Step 6: Hypoxanthine => Xanthine. Hypoxanthine + NAD+ + H2O <=> Xanthine + NADH + H+ (R01768, EC 1.17.1.4). Catalysed by xanthine dehydrogenase small subunit: M3Q_2827; xanthine dehydrogenase large subunit: M3Q_2826.
Step 7: Xanthine => Urate. Xanthine + NAD+ + H2O <=> Urate + NADH + H+ (R02103, EC 1.17.1.4). Catalysed by xanthine dehydrogenase small subunit: M3Q_2827; xanthine dehydrogenase large subunit: M3Q_2826.

Adenine ribonucleotide biosynthesis, IMP => ADP,ATP (module M00049, complete in this genome)
Step 1: IMP => N6-(1,2-Dicarboxyethyl)-AMP. GTP + IMP + L-Aspartate <=> GDP + Orthophosphate + N6-(1,2-Dicarboxyethyl)-AMP (R01135, EC 6.3.4.4). Catalysed by adenylosuccinate synthase: M3Q_1534.
Step 2: N6-(1,2-Dicarboxyethyl)-AMP => AMP. N6-(1,2-Dicarboxyethyl)-AMP <=> Fumarate + AMP (R01083, EC 4.3.2.2). Catalysed by adenylosuccinate lyase: M3Q_2952.
Step 3: AMP <=> ADP. ATP + AMP <=> 2 ADP (R00127, EC 2.7.4.3). Catalysed by adenylate kinase: M3Q_1321.
Step 4: ADP <=> ATP. ATP + NDP <=> ADP + Nucleoside triphosphate (R00331, EC 2.7.4.6). Catalysed by nucleoside-diphosphate kinase: M3Q_752.

Guanine ribonucleotide degradation, GMP => Urate (module M00959, complete in this genome)
Step 1: GMP => Guanosine. GMP + H2O <=> Guanosine + Orthophosphate (R01227, EC 3.1.3.5, 3.1.3.-). Catalysed by 5'-nucleotidase: M3Q_2146; 5'/3'-nucleotidase: M3Q_2944; GMP/IMP 5'-nucleotidase: M3Q_2429.
Step 2: Guanosine <=> Guanine. Guanosine + Orthophosphate <=> Guanine + alpha-D-Ribose 1-phosphate (R02147, EC 2.4.2.1). Catalysed by purine-nucleoside/S-methyl-5'-thioadenosine phosphorylase / adenosine deaminase: M3Q_1041; purine/pyrimidine-nucleoside phosphorylase: M3Q_583.
Step 3: Guanine => Xanthine. Guanine + H2O <=> Xanthine + Ammonia (R01676, EC 3.5.4.3). Catalysed by guanine deaminase: M3Q_233.
Step 4: Xanthine => Urate. Reaction R02103 (M3Q_2827, M3Q_2826), as in step 7 of module M00958.

Further reactions
  Adenine => Hypoxanthine. Adenine + H2O <=> Hypoxanthine + Ammonia (R01244, EC 3.5.4.2). Catalysed by adenine deaminase: M3Q_1525.
  Hypoxanthine => IMP. IMP + Diphosphate <=> Hypoxanthine + 5-Phospho-alpha-D-ribose 1-diphosphate (R01132, EC 2.4.2.8). Catalysed by hypoxanthine phosphoribosyltransferase: M3Q_231.
  dGTP => Deoxyguanosine. dGTP + H2O <=> Deoxyguanosine + Triphosphate (R01856, EC 3.1.5.1). Catalysed by dGTPase: M3Q_3061.
  dGMP => Deoxyguanosine. dGMP + H2O <=> Deoxyguanosine + Orthophosphate (R01968, EC 3.1.3.5). Catalysed by 5'-nucleotidase: M3Q_2146; 5'/3'-nucleotidase: M3Q_2944.
  Guanine => GMP. GMP + Diphosphate <=> Guanine + 5-Phospho-alpha-D-ribose 1-diphosphate (R01229, EC 2.4.2.22, 2.4.2.8). Catalysed by hypoxanthine phosphoribosyltransferase: M3Q_231; xanthine phosphoribosyltransferase: M3Q_3462.
  dGMP <=> dGDP. ATP + dGMP <=> ADP + dGDP (R02090, EC 2.7.4.8). Catalysed by guanylate kinase: M3Q_3601.
  Uracil => UMP. UMP + Diphosphate <=> Uracil + 5-Phospho-alpha-D-ribose 1-diphosphate (R00966, EC 2.4.2.9). Catalysed by uracil phosphoribosyltransferase: M3Q_968.
  UMP => Uridine. UMP + H2O <=> Uridine + Orthophosphate (R00963, EC 3.1.3.5). Catalysed by 5'-nucleotidase: M3Q_2146; 5'/3'-nucleotidase: M3Q_2944.
  Uridine <=> Uracil. Uridine + Orthophosphate <=> Uracil + alpha-D-Ribose 1-phosphate (R01876, EC 2.4.2.2). Catalysed by purine/pyrimidine-nucleoside phosphorylase: M3Q_583.
  CMP => Cytidine. CMP + H2O <=> Cytidine + Orthophosphate (R00511, EC 3.1.3.5). Catalysed by 5'-nucleotidase: M3Q_2146; 5'/3'-nucleotidase: M3Q_2944.
  CMP <=> CDP. ATP + CMP <=> ADP + CDP (R00512, EC 2.7.4.25). Catalysed by CMP/dCMP kinase: M3Q_1970.
  Cytidine <=> Cytosine. Cytidine + Orthophosphate <=> Cytosine + alpha-D-Ribose 1-phosphate (R02296, EC 2.4.2.2). Catalysed by purine/pyrimidine-nucleoside phosphorylase: M3Q_583.
  dUMP => dUDP. ATP + dUMP <=> ADP + dUDP (R02098, EC 2.7.4.9). Catalysed by dTMP kinase: M3Q_3038.
  dUMP => Deoxyuridine. dUMP + H2O <=> Deoxyuridine + Orthophosphate (R02102, EC 3.1.3.5). Catalysed by 5'-nucleotidase: M3Q_2146; 5'/3'-nucleotidase: M3Q_2944.
  dCMP => Deoxycytidine. dCMP + H2O <=> Deoxycytidine + Orthophosphate (R01664, EC 3.1.3.5). Catalysed by 5'-nucleotidase: M3Q_2146; 5'/3'-nucleotidase: M3Q_2944.
  dCMP <=> dCDP. ATP + dCMP <=> ADP + dCDP (R01665, EC 2.7.4.25). Catalysed by CMP/dCMP kinase: M3Q_1970.
  dCTP => dUTP. dCTP + H2O <=> dUTP + Ammonia (R02325, EC 3.5.4.13). Catalysed by dCTP deaminase: M3Q_989.
  dTMP => Thymidine. dTMP + H2O <=> Thymidine + Orthophosphate (R01569, EC 3.1.3.5). Catalysed by 5'-nucleotidase: M3Q_2146; 5'/3'-nucleotidase: M3Q_2944.
  Thymidine <=> Thymine. Thymidine + Orthophosphate <=> Thymine + 2-Deoxy-D-ribose 1-phosphate (R01570, EC 2.4.2.2). Catalysed by purine/pyrimidine-nucleoside phosphorylase: M3Q_583.
  dTTP => dTMP. dTTP + H2O <=> dTMP + Diphosphate (R11323, EC 3.6.1.9, 3.6.1.-). Catalysed by nucleoside triphosphate diphosphatase: M3Q_829; nucleoside triphosphate pyrophosphatase: M3Q_3259.
  Adenosine <=> Adenine. Adenosine + Orthophosphate <=> Adenine + alpha-D-Ribose 1-phosphate (R01561, EC 2.4.2.1). Catalysed by purine-nucleoside/S-methyl-5'-thioadenosine phosphorylase / adenosine deaminase: M3Q_1041; purine/pyrimidine-nucleoside phosphorylase: M3Q_583.
  Xanthine => Xanthosine 5'-phosphate. Xanthosine 5'-phosphate + Diphosphate <=> Xanthine + 5-Phospho-alpha-D-ribose 1-diphosphate (R02142, EC 2.4.2.22, 2.4.2.8). Catalysed by hypoxanthine phosphoribosyltransferase: M3Q_231; xanthine phosphoribosyltransferase: M3Q_3462.
  Xanthosine 5'-phosphate => Xanthosine. Xanthosine 5'-phosphate + H2O <=> Xanthosine + Orthophosphate (R02719, EC 3.1.3.5). Catalysed by 5'-nucleotidase: M3Q_2146; 5'/3'-nucleotidase: M3Q_2944.
  Xanthosine <=> Xanthine. Xanthosine + Orthophosphate <=> Xanthine + alpha-D-Ribose 1-phosphate (R02297, EC 2.4.2.1). Catalysed by purine/pyrimidine-nucleoside phosphorylase: M3Q_583.
  ATP => AMP. ATP + H2O <=> AMP + Diphosphate (R00087, EC 3.6.1.9). Catalysed by nucleoside triphosphate diphosphatase: M3Q_829.
  GTP => GMP. GTP + H2O <=> GMP + Diphosphate (R00426, EC 3.6.1.9). Catalysed by nucleoside triphosphate diphosphatase: M3Q_829.
  UTP => UMP. UTP + H2O <=> UMP + Diphosphate (R00662, EC 3.6.1.9, 3.6.1.-). Catalysed by nucleoside triphosphate diphosphatase: M3Q_829; nucleoside triphosphate pyrophosphatase: M3Q_3259.
  CTP => CMP. CTP + H2O <=> CMP + Diphosphate (R00515, EC 3.6.1.9, 3.6.1.-). Catalysed by nucleoside triphosphate diphosphatase: M3Q_829; nucleoside triphosphate pyrophosphatase: M3Q_3259.
  XTP => Xanthosine 5'-phosphate. XTP + H2O <=> Xanthosine 5'-phosphate + Diphosphate (R02720, EC 3.6.1.66). Catalysed by XTP/dITP diphosphohydrolase: M3Q_724.
  dIDP <=> dITP. ATP + dIDP <=> ADP + dITP (R03530, EC 2.7.4.6). Catalysed by nucleoside-diphosphate kinase: M3Q_752.
  dITP => 2'-Deoxyinosine 5'-phosphate. dITP + H2O <=> 2'-Deoxyinosine 5'-phosphate + Diphosphate (R03531, EC 3.6.1.66). Catalysed by XTP/dITP diphosphohydrolase: M3Q_724.
  2'-Deoxyinosine 5'-phosphate => Deoxyinosine. 2'-Deoxyinosine 5'-phosphate + H2O <=> Deoxyinosine + Orthophosphate (R12958, EC 3.1.3.5). Catalysed by 5'-nucleotidase: M3Q_2146; 5'/3'-nucleotidase: M3Q_2944.
  IDP <=> ITP. ATP + IDP <=> ADP + ITP (R00722, EC 2.7.4.6). Catalysed by nucleoside-diphosphate kinase: M3Q_752.
  dAMP <=> dADP. ATP + dAMP <=> ADP + dADP (R01547, EC 2.7.4.3). Catalysed by adenylate kinase: M3Q_1321.
  dAMP => Deoxyadenosine. dAMP + H2O <=> Deoxyadenosine + Orthophosphate (R02088, EC 3.1.3.5). Catalysed by 5'-nucleotidase: M3Q_2146; 5'/3'-nucleotidase: M3Q_2944.
  Deoxyadenosine => Deoxyinosine. Deoxyadenosine + H2O <=> Deoxyinosine + Ammonia (R02556, EC 3.5.4.4). Catalysed by adenosine deaminase: M3Q_904.

Modules complete in this genome
  Adenine ribonucleotide biosynthesis, IMP => ADP,ATP (M00049)
  Guanine ribonucleotide biosynthesis, IMP => GDP,GTP (M00050)
  Pyrimidine ribonucleotide biosynthesis, UMP => UDP/UTP,CDP/CTP (M00052)
  Deoxyribonucleotide biosynthesis, ADP/GDP/CDP/UDP => dATP/dGTP/dCTP/dUTP (M00053)
  Pyrimidine deoxyribonucleotide biosynthesis, UDP => dTTP (M00938)
  Guanine ribonucleotide degradation, GMP => Urate (M00959)
  Adenine ribonucleotide degradation, AMP => Urate (M00958)
